One subsystem of The Consensus Genome-Scale Metabolic Model of Yeast (hongzhonglu/digital_cell_course), a genome-scale metabolic model of Saccharomyces cerevisiae S288C: 5 reactions and 1 gene.

reaction | equation | compartment | EC | gene rule | PMID
pyridoxamine 5'-phosphate oxidase | H2O + oxygen + pyridoxamine 5'-phosphate → ammonium + hydrogen peroxide + pyridoxal 5'-phosphate | cytoplasm | 1.4.3.5 | PDX3 [YBR035C] | -
pyridoxine 5'-phosphate oxidase | oxygen + pyridoxine 5'-phosphate → hydrogen peroxide + pyridoxal 5'-phosphate | cytoplasm | 1.4.3.5 | PDX3 [YBR035C] | -
pyridoxine oxidase | oxygen + pyridoxine → hydrogen peroxide + pyridoxal | cytoplasm | 1.4.3.5 | PDX3 [YBR035C] | -
pyridoxal oxidase | ammonium + 2 H2O + 0.5 oxygen + pyridoxal → 2 hydrogen peroxide + pyridoxamine | cytoplasm | 1.4.3.5 | PDX3 [YBR035C] | -
pyridoxamine phosphatase | H2O + pyridoxamine 5'-phosphate → phosphate + pyridoxamine | cytoplasm | - | - | -

Subsystem: Vitamin b6 metabolism